MegaModel for ASV06060;seqs=263;samples=10 from 1 members (ModelSEED/MicrobiomeNotebooks), a genome-scale metabolic model of an organism or community that the file does not name: subsystems with one or two reactions
The model file names no subsystems; reactions are grouped by the subsystem or pathway that their identifiers have in BiGG, VMH, KEGG or MetaCyc, so a group may be only a fragment of its pathway.

1. 3-Hydroxypropionyl-CoA hydro-lyase
   3-hydroxypropanoyl-CoA(4-) <-> acryloyl-CoA(4-) + H2O  (cytosol)
   Genes: BN1242_RS10200 or BN1242_RS05435 or BN1242_RS05455 or BN1242_RS02245 or BN1242_RS05460
Subsystem: Carbon fixation pathways in prokaryotes

1. 4-Nitrophenyl phosphate phosphohydrolase, EC 3.1.3.1, 3.1.3.2, 3.1.3.41
   4-nitrophenyl phosphate(2-) + H2O -> phosphate + 4-Hydroxynitrobenzene, p-Nitrophenol + H+  (cytosol)
   Genes: BN1242_RS07585
Subsystem: Aminobenzoate degradation

1. Salicin 6 phosphate glucohydrolase, EC 3.2.1.86
   H2O + Salicin 6-phosphate -> beta-D-glucose 6-phosphate + 2-(Hydroxymethyl)phenol  (cytosol)
   Genes: BN1242_RS01280
Subsystem: Energy Production and Conversion

1. Acetoacetyl Coenzyme A:Acetate Coa-Transferase, EC 6.2.1.16
   Acetoacetate + ATP + CoA -> Acetoacetyl-CoA + AMP + Diphosphate  (cytosol)
   Genes: unknown gene and (BN1242_RS02390 or BN1242_RS10190)
2. Methylmalonyl-CoA mutase, EC 5.4.99.2
   Succinyl-CoA <-> (R)-methylmalonyl-CoA(5-)  (cytosol)
   Genes: BN1242_RS03770 or BN1242_RS11535
Subsystem: Propanoate metabolism

1. 4-aminobutyrate transaminase, EC 2.6.1.19
   4-Aminobutanoate + 2-Oxoglutarate <-> Succinic semialdehyde + L-glutamate  (cytosol)
   Genes: BN1242_RS10540 or BN1242_RS12445
2. glutamate dehydrogenase (NAD), EC 1.4.1.4
   L-glutamate + H2O + NAD+ -> 2-Oxoglutarate + H+ + NADH + Ammonium  (cytosol)
   Genes: BN1242_RS11910 or BN1242_RS03415
Subsystem: Glutamate metabolism

1. L-arabinitol:NADP oxidoreductase, EC 1.1.1.21
   L-arabinitol + NADP+ <-> L-arabinose + H+ + NADPH  (cytosol)
   Genes: BN1242_RS05325 or BN1242_RS00555
2. UDPglucoseNAD+ oxidoreductase, EC 1.1.1.22
   H2O + 2 NAD+ + UDPglucose <-> 3 H+ + 2 NADH + UDP-D-glucuronate  (cytosol)
Subsystem: Pentose and glucuronate interconversions

1. 4-Aminobutyraldehyde:nad[c]+ oxidoreductase, EC 1.2.1.3
   4-Aminobutanal + H2O + NADP+ <-> 4-Aminobutanoate + 2 H+ + NADPH  (cytosol)
   Genes: BN1242_RS07810 or BN1242_RS11630
2. Beta-Aminopropion Aldehyde:NAD+ Oxidoreductase
   beta-Aminopropion aldehyde + H2O + NAD+ -> beta-alanine + 2 H+ + NADH  (cytosol)
   Genes: BN1242_RS07810 or BN1242_RS11630
Subsystem: beta-Alanine metabolism

1. acyl-CoA dehydrogenase (butanoyl-CoA), EC 1.3.8.1
   crotonoyl-CoA(4-) + H+ + NADH <-> Butanoyl-CoA + NAD+  (cytosol)
   Genes: BN1242_RS03755 or BN1242_RS03760 or BN1242_RS08835 or BN1242_RS11035
Subsystem: Fatty Acid Degradation

1. (S)-2-methylbutanoyl-CoA:oxygen 2,3-oxidoreductase, EC 1.3.8.1
   O2 + 2 2-methylbutanoyl-CoA(4-) -> 2 2-methylcrotonoyl-CoA(4-) + 2 H2O  (cytosol)
   Genes: BN1242_RS03760 or BN1242_RS03755 or BN1242_RS08835 or BN1242_RS11035
Subsystem: Lipids

1. Acetylornithine deacetylase, reversible, EC 3.5.1.14, 3.5.1.16
   N(2)-acetyl-L-ornithine + H2O <-> Ornithine + Acetate  (cytosol)
   Genes: BN1242_RS12440
Subsystem: UREA CYCLE

1. adenylate kinase (Inorganic triphosphate), EC 2.7.4.3
   triphosphate(5-) + AMP <-> ADP + Diphosphate  (cytosol)
   Genes: BN1242_RS00275
2. CTP Synthase (NH3), EC 6.3.4.2
   UTP + ATP + Ammonium -> CTP + ADP + 2 H+ + phosphate  (cytosol)
   Genes: BN1242_RS03780
Subsystem: Nucleotide Metabolism

1. Hexosaminidase, EC 3.2.1.52
   N,N-diacetylchitobiose + H2O <-> 2 N-acetyl-D-glucosamine  (cytosol)
   Genes: BN1242_RS01210
2. UDP-N-Acetylglucosamine 4-Epimerase, EC 5.1.3.7
   UDP-N-acetyl-alpha-D-glucosamine(2-) <-> UDP-N-acetyl-D-galactosamine(2-)  (cytosol)
   Genes: BN1242_RS04545 or BN1242_RS04250 or BN1242_RS07925
Subsystem: Aminosugars metabolism

1. allophanate hydrolase, EC 3.5.1.54
   Allophanate + H2O + 3 H+ -> 2 CO2 + 2 Ammonium  (cytosol)
   Genes: unknown gene and BN1242_RS12595
2. Carboxylic Acid Dissociation, EC 4.2.1.1
   CO2 + H2O <-> H+ + Bicarbonate  (cytosol)
   Genes: BN1242_RS06335
Subsystem: Nitrogen metabolism

1. S-adenosylmethione:2-demthylmenaquinone methyltransferase (menaquinone 7), reversed, EC 2.1.1.163
   Menaquinone 7 + S-Adenosyl-L-homocysteine + H+ -> 2-Demethylmenaquinone 7 + S-Adenosyl-L-methionine  (cytosol)
2. 2-succinyl-5-enolpyruvyl-6-hydroxy-3-cyclohexene-1-carboxylic-acid synthase, EC 2.2.1.9
   2-Oxoglutarate + H+ + Isochorismate -> 2-Succinyl-5-enolpyruvyl-6-hydroxy-3-cyclohexene-1-carboxylate + CO2  (cytosol)
   Genes: BN1242_RS09260
Subsystem: Ubiquinone and other terpenoid-quinone biosynthesis

1. Arginase, EC 3.5.3.1
   L-arginine + H2O -> Ornithine + Urea  (cytosol)
   Genes: BN1242_RS06925
Subsystem: Urea cycle/amino group metabolism

1. L-aspartate oxidase, EC 1.4.3.16
   L-aspartate + NAD+ -> Iminoaspartate + 2 H+ + NADH  (cytosol)
   Genes: BN1242_RS06495
2. NAPRTase, EC 2.4.2.11
   H+ + Nicotinate + 5-Phospho-alpha-D-ribose 1-diphosphate -> Nicotinate D-ribonucleotide + Diphosphate  (cytosol)
   Genes: BN1242_RS07530
Subsystem: Nicotinate and nicotinamide metabolism

1. ATP synthase (four protons for one ATP), EC 3.6.3.14
   ADP [cytosol] + 4 H+ [extracellular space] + phosphate [cytosol] -> ATP [cytosol] + H2O [cytosol] + 3 H+ [cytosol]
   Genes: BN1242_RS03935 and BN1242_RS03925 and unknown genes and BN1242_RS03920 and unknown gene and BN1242_RS03915 and BN1242_RS03930
2. Cytochrome-c reductase (menaquinol 7: 3 protons), EC 1.10.2.2
   2 Ferricytochrome c [cytosol] + Menaquinol 7 [cytosol] + H+ [cytosol] <-> 2 Ferrocytochrome C [cytosol] + 3 H+ [extracellular space] + Menaquinone 7 [cytosol]
   Genes: BN1242_RS12090 and BN1242_RS12085 and BN1242_RS12080
Subsystem: Respiration

1. biotin-carboxyl-carrier-protein:carbon-dioxide ligase (ADP-forming)
   Bicarbonate + Holocarboxylase (biotin covalent bound to Lys residue of apoC) + ATP -> ADP + Carboxybiotin-carboxyl-carrier protein + H+ + phosphate  (cytosol)
   Genes: BN1242_RS11425 and BN1242_RS12140 and BN1242_RS11420 and unknown gene
Subsystem: Biotin metabolism

1. cytochrome oxidase bd (menaquinol-8: 2 protons), EC 1.10.3.12
   2 H+ [cytosol] + Menaquinol 8 [cytosol] + 0.5 O2 [cytosol] -> Menaquinone 8 [cytosol] + H2O [cytosol] + 2 H+ [extracellular space]
   Genes: BN1242_RS06710 or BN1242_RS06715 or BN1242_RS10240
Subsystem: Redox Metabolism

1. menaquinol oxidase (7:2 protons), EC 1.10.3.12
   4 H+ [cytosol] + Menaquinol 7 [cytosol] + 0.5 O2 [cytosol] -> H2O [cytosol] + 4 H+ [extracellular space] + Menaquinone 7 [cytosol]
   Genes: BN1242_RS07560 and BN1242_RS07565 and BN1242_RS07575 and BN1242_RS07570
Subsystem: Membrane bioenergetics

1. Deoxyadenosine Kinase, EC 2.7.1.145, 2.7.1.74, 2.7.1.76
   2-deoxyadenosine + ATP -> dAMP(2-) + ADP + H+  (cytosol)
   Genes: (BN1242_RS02675 or BN1242_RS02670) and (BN1242_RS02670 or BN1242_RS02675)
2. Nucleoside-Diphosphate Kinase (ATP:IDP), EC 2.7.4.6
   ATP + IDP(3-) <-> ADP + ITP(3-)  (cytosol)
   Genes: BN1242_RS12035
Subsystem: Purine metabolism

1. N-acetyl-L,L-diaminopimelate deacetylase, EC 3.5.1.47
   N6-Acetyl-LL-2,6-diaminoheptanedioate + H2O <-> LL-2,6-Diaminoheptanedioate + Acetate  (cytosol)
   Genes: BN1242_RS08280
Subsystem: Lysine biosynthesis

1. DCMP Deaminase, EC 3.5.4.12
   dCMP + H2O + H+ <-> dUMP + Ammonium  (cytosol)
   Genes: BN1242_RS10850
2. uridine kinase (ITP:Uridine), EC 2.7.1.48
   ITP(3-) + Uridine -> H+ + IDP(3-) + UMP  (cytosol)
   Genes: BN1242_RS10745
Subsystem: Pyrimidine metabolism

1. 1,4-dihydroxy-2-naphthoate polyprenyltransferase, EC 2.5.1.74
   2-Demethylmenaquinone 7 + CO2 + NADH + Diphosphate -> all-trans-Heptaprenyl diphosphate + 1,4-Dihydroxy-2-naphthoate + NAD+  (cytosol)
Subsystem: Coenzymes and prosthetic groups

1. 1,4-dihydroxy-2-naphthoyl-CoA synthase
   O-Succinylbenzoyl-CoA + H+ -> 1,4-Dihydroxy-2-naphthoyl-CoA + H2O  (cytosol)
   Genes: BN1242_RS09270
Subsystem: Vitamins and Cofactor Biosynthesis

1. dihydroneopterin aldolase, EC 4.1.2.25
   Dihydroneopterin -> 2-Amino-4-hydroxy-6-hydroxymethyl-7,8-dihydropteridine + glycolaldehyde  (cytosol)
   Genes: BN1242_RS01040
2. dihydropteroate synthase, EC 2.5.1.15
   4-Aminobenzoate + 2-Amino-4-hydroxy-6-hydroxymethyl-7,8-dihydropteridine -> Dihydropteroate + H2O  (cytosol)
   Genes: BN1242_RS01035
Subsystem: Folate biosynthesis

1. Fatty-Acid- Coenzyme A Ligase (Hexadecenoate)
   Hexadecenoate (n-C16:1) + ATP + CoA <-> Hexadecenoyl-CoA (n-C16:1CoA) + AMP + Diphosphate  (cytosol)
   Genes: BN1242_RS02390 or BN1242_RS10190
Subsystem: Fatty acid activation

1. Ferroxidase, EC 1.16.3.1
   4 Fe2+ + 4 H+ + O2 -> 4 Fe3+ + 2 H2O  (cytosol)
   Genes: BN1242_RS09290
Subsystem: Porphyrin and chlorophyll metabolism

1. Farnesyltranstransferase, EC 2.5.1.29
   Farnesyl diphosphate + Isopentenyl diphosphate -> 2-trans,6-trans,10-trans-geranylgeranyl diphosphate(3-) + Diphosphate  (cytosol)
   Genes: BN1242_RS12030 or BN1242_RS07505 or BN1242_RS07500 or BN1242_RS12020
Subsystem: Cholesterol metabolism

1. glycerol-3-phosphate cytidylyltransferase, EC 2.7.7.39
   CTP + Glycerol 3-phosphate + H+ -> CDPglycerol + Diphosphate  (cytosol)
   Genes: BN1242_RS08155
2. trans-hexaprenyltranstransferase, EC 2.5.1.30
   all-trans-Hexaprenyl diphosphate + Isopentenyl diphosphate -> all-trans-Heptaprenyl diphosphate + Diphosphate  (cytosol)
   Genes: (BN1242_RS12020 or BN1242_RS07500) and (BN1242_RS07505 or BN1242_RS12030)
Subsystem: Teichoic acid biosynthesis

1. glycine-cleavage complex, EC 1.4.4.2
   Lipoylprotein + Glycine + H+ -> S-Aminomethyldihydrolipoylprotein + CO2  (cytosol)
   Genes: BN1242_RS11320 or BN1242_RS11315
Subsystem: Glycine, serine and threonine metabolism

1. glycine cleavage complex, EC 2.1.2.10
   S-Aminomethyldihydrolipoylprotein + 5,6,7,8-Tetrahydrofolate -> Dihydrolipolprotein + 5,10-Methylenetetrahydrofolate + Ammonium  (cytosol)
   Genes: BN1242_RS08845 and BN1242_RS11310
Subsystem: One carbon pool by folate

1. Glucosyltransferase IV, reversible, EC 2.4.1.-
   Sucrose + phosphate <-> D-Fructose + D-Glucose 1-phosphate  (cytosol)
   Genes: BN1242_RS06640
2. dTDP-4-dehydrorhamnose reductase, reversible, EC 1.1.1.133
   dTDP-4-dehydro-6-deoxy-L-mannose(2-) + H+ + NADPH <-> dTDP-L-rhamnose + NADP+  (cytosol)
   Genes: BN1242_RS04550
Subsystem: Lipopolysaccharide biosynthesis

1. Glycolate dehydrogenase (NAD), EC 1.1.1.26
   glyoxylate + H+ + NADH -> glycolate + NAD+  (cytosol)
   Genes: BN1242_RS09070 and BN1242_RS09070
2. Glycolate Dehydrogenase (NADP), EC 1.1.1.79
   glyoxylate + H+ + NADPH -> glycolate + NADP+  (cytosol)
   Genes: BN1242_RS09070 and BN1242_RS09070
Subsystem: Glyoxylate Metabolism

1. Hydroxyacylglutathione Hydrolase, EC 3.1.2.6
   (R)-S-lactoylglutathionate(1-) + H2O -> D-lactate + Reduced glutathione + H+  (cytosol)
   Genes: BN1242_RS11605 or BN1242_RS11610
2. Methylglyoxal Synthase, EC 4.2.3.3
   Dihydroxyacetone phosphate -> methylglyoxal + phosphate  (cytosol)
   Genes: BN1242_RS12125
Subsystem: Methylglyoxal Metabolism

1. Hydrolysis of Glycylphenylalanine, EC 3.4.11.2
   Glycylphenylalanine + H2O <-> L-phenylalanine + Glycine  (cytosol)
   Genes: BN1242_RS06350 or BN1242_RS09120 or BN1242_RS11370
Subsystem: Alternate Carbon and Nitrogen source, Dipeptide Metabolism

1. 3 hydroxyisobutyrate dehydrogenase, EC 1.1.1.31
   3-hydroxy-2-methylpropanoate + NAD+ -> 2-methyl-3-oxopropanoate + H+ + NADH  (cytosol)
   Genes: BN1242_RS05445 or BN1242_RS08825
2. phosphoserine phosphatase (d_Serine), EC 3.1.3.3
   D-O-Phosphoserine + H2O -> D-serine + phosphate  (cytosol)
   Genes: BN1242_RS02565
Subsystem: Amino acids and related molecules

1. inositol 2 dehydrogenase, EC 1.1.1.18
   myo-inositol + NAD+ -> 2-Inosose + H+ + NADH  (cytosol)
   Genes: BN1242_RS03515 or BN1242_RS03525
Subsystem: Central Metabolism

1. L-2-Amino-6-oxopimelate conversion to 2,3,4,5-Tetrahydrodipicolinate (spontaneous)
   L-2-Amino-6-oxopimelate -> 2,3,4,5-Tetrahydrodipicolinate + H2O + H+  (cytosol)
Subsystem: Lysine metabolism

1. Malic Enzyme (NADP), EC 1.1.1.40
   L-malate + NADP+ -> CO2 + NADPH + Pyruvate  (cytosol)
   Genes: BN1242_RS09930
2. Inorganic Diphosphatase, EC 3.6.1.1
   H2O + Diphosphate -> H+ + 2 phosphate  (cytosol)
   Genes: BN1242_RS04475
Subsystem: Anaplerotic Reactions

1. NADH dehydrogenase (ubiquinone-8 & 3.5 protons), EC 1.6.5.3
   4.5 H+ [cytosol] + NADH [cytosol] + Ubiquinone-8 [cytosol] -> 3.5 H+ [extracellular space] + NAD+ [cytosol] + Ubiquinol-8 [cytosol]
   Genes: BN1242_RS03940 and BN1242_RS03975 and unknown gene and BN1242_RS03960 and BN1242_RS03980 and BN1242_RS03945 and BN1242_RS03985 and BN1242_RS03990 and BN1242_RS03955 and BN1242_RS03950 and BN1242_RS03970 and BN1242_RS03965 and unknown genes
Subsystem: Oxidoreduction of electron transfer metabolites

1. NAD kinase (dTTP), EC 2.7.1.23
   dTTP + NAD+ -> dTDP + H+ + NADP+  (cytosol)
   Genes: BN1242_RS04620
Subsystem: Nucleotides and nucleic acids

1. 5-Nucleotidase (dTMP), EC 3.1.3.35, 3.1.3.5, 3.1.3.89
   NMN + H2O -> N-Ribosylnicotinamide + phosphate  (cytosol)
   Genes: BN1242_RS01640 or BN1242_RS02220
Subsystem: Vitamin B2 metabolism

1. AMP,sulfite:thioredoxin-disulfide oxidoreductase(adenosine-5-phosphosulfate-forming), EC 1.8.4.10
   H2O + Phosphoadenosine phosphosulfate + Reduced thioredoxin -> AMP + 2 H+ + phosphate + Sulfite + Oxidized thioredoxin  (cytosol)
   Genes: BN1242_RS12720 and BN1242_RS12720
2. Thioredoxin reductase (EC 1.8.1.9)
   H+ + NADPH + Oxidized thioredoxin <-> NADP+ + Reduced thioredoxin  (cytosol)
   Genes: BN1242_RS06655 or BN1242_RS08560 or BN1242_RS11915 or BN1242_RS09100
Subsystem: Sulfur metabolism

1. Pyridoxine biosynthesis glutamine amidotransferase, EC 2.4.2.-
   Glyceraldehyde 3-phosphate + L-glutamine + D-ribulose 5-phosphate(2-) -> Pyridoxal 5-phosphate + L-glutamate + 3 H2O + H+ + phosphate  (cytosol)
2. 1-pyrroline-5-carboxylate dehydrogenase, EC 1.5.1.12
   L-Glutamate 5-semialdehyde + H2O + NAD+ -> L-glutamate + 2 H+ + NADH  (cytosol)
   Genes: BN1242_RS05915
Subsystem: Amino Acid Metabolism

1. Phosphopantothenate-Cysteine Ligase, EC 6.3.2.-, 6.3.2.5
   D-4-Phosphopantothenate + ATP + L-cysteine -> N-((R)-4-Phosphopantothenoyl)-L-cysteine + AMP + H+ + Diphosphate  (cytosol)
Subsystem: CoA Biosynthesis

1. Phosphopantetheine Adenylyltransferase (Ec 2.7.7.3)
   ATP + H+ + Pantetheine 4-phosphate -> Dephospho-CoA + Diphosphate  (cytosol)
Subsystem: COA SYNTHESIS

1. raffinose transport via ABC system (import)
   ATP [cytosol] + H2O [cytosol] + Raffinose [extracellular space] -> Raffinose [cytosol] + ADP [cytosol] + H+ [cytosol] + phosphate [cytosol]
Subsystem: ATP-driven transport

1. raffinose hydrolyzing enzyme, EC 3.2.1.26
   H2O + Raffinose -> D-Fructose + Melibiose  (cytosol)
   Genes: BN1242_RS06630 or BN1242_RS07675
Subsystem: Raffinose Metabolism

1. RE1944, EC 2.3.1.65
   Lipoate + ATP <-> lipoyl-AMP(1-) + Diphosphate  (cytosol)
   Genes: BN1242_RS04925
Subsystem: LIPOATE METABOLISM

1. Sulfate Adenylyltransferase, EC 2.7.7.4
   sulfate + ATP + H+ -> 5-adenylyl sulfate(2-) + Diphosphate  (cytosol)
   Genes: BN1242_RS01930 or BN1242_RS12715
Subsystem: Nucleotides

1. S-(hydroxymethyl)glutathione:NADP+ oxidoreductase, EC 1.1.1.284
   S-(hydroxymethyl)glutathione(1-) + NADP+ <-> S-formylglutathionate(1-) + H+ + NADPH  (cytosol)
   Genes: BN1242_RS12550
Subsystem: Methane metabolism

1. Acetyl-CoA:acetoacetyl-CoA transferase, alpha subunit (EC 2.8.3.8), EC 2.8.3.-
   Naphthyl-2-methyl-succinic acid + Succinyl-CoA <-> Naphthyl-2-methyl-succinyl-CoA + Succinate  (cytosol)
   Genes: BN1242_RS12430 and BN1242_RS12435
Subsystem: Naphthalene degradation

1. Superoxide Dismutase, EC 1.15.1.1
   2 superoxide + 2 H+ -> Hydrogen peroxide + O2  (cytosol)
   Genes: BN1242_RS11120 or BN1242_RS12545
2. Hydrogen-Peroxide:Hydrogen-Peroxide Oxidoreductase Ec:1.11.1.6
   2 Hydrogen peroxide -> 2 H2O + O2  (cytosol)
   Genes: BN1242_RS03390 or BN1242_RS01570
Subsystem: ROS Detoxification

1. a-galactosidase (stachyose), EC 3.2.1.22
   Stachyose + H2O <-> D-Galactose + Raffinose  (cytosol)
   Genes: BN1242_RS05505 or BN1242_RS06590
Subsystem: Plant polysaccharide degradation

1. teichuronic acid n=45 unlinked GalNAc-GlcA repeated
   45 UDP-D-glucuronate + 45 UDP-N-acetyl-D-galactosamine(2-) <-> teichuronic acid (GlcA + GalNac, 45 repeating unit) + 45 H+ + 45 UDP + 45 UMP  (cytosol)
   Genes: unknown genes and BN1242_RS04235 and unknown genes
Subsystem: Cell wall

1. hydrogen peroxide reductase (thioredoxin), EC 1.11.1.7
   Hydrogen peroxide + Reduced thioredoxin -> 2 H2O + Oxidized thioredoxin  (cytosol)
   Genes: BN1242_RS10215 or BN1242_RS05945 or BN1242_RS05310 or BN1242_RS11635 or BN1242_RS08925
Subsystem: Cofactor and Prosthetic Group Metabolism

1. Thiamin Pyrophosphokinase (Ec 2.7.6.2)
   ATP + Thiamin -> AMP + H+ + Thiamine diphosphate  (cytosol)
Subsystem: Thiamine metabolism

1. Isocitrate:NADP+ Oxidoreductase (Decarboxylating) Ec:1.1.1.42
   Isocitrate + NADP+ <-> oxalatosuccinate(3-) + H+ + NADPH  (cytosol)
   Genes: BN1242_RS09980
2. Oxalosuccinate:NADP+ Oxidoreductase (Decarboxylating) Ec:1.1.1.42
   oxalatosuccinate(3-) + H+ -> 2-Oxoglutarate + CO2  (cytosol)
   Genes: BN1242_RS09980
Subsystem: Citrate cycle (TCA cycle)

1. Phenylacetaldehyde:NAD+ Oxidoreductase Phenylalanine Metabolism Styrene Degradation, EC 1.2.1.5
   phenylacetaldehyde + H2O + NAD+ -> phenylacetate + 2 H+ + NADH  (cytosol)
   Genes: BN1242_RS05450
Subsystem: Phenylalanine metabolism